modelSCE_Hemoglobin (edkerk/pcSecYeastSpecies): Reactions with no subsystem (part 4 of 121)
Organism: Saccharomyces cerevisiae S288C
21256 reactions and 874 genes.

695. UDP-GlcNAc transferase
   UDP-N-acetyl-alpha-D-glucosamine + N-acetyl-D-diglucosaminyldiphosphodolichol -> UDP + N,N-diacetylchitobiosyldiphosphodolichol  (cytoplasm)
   Genes: ALG14 [YBR070C] and ALG13 [YGL047W]

696. Mannosyltransferase
   GDP-alpha-D-mannose + N,N-diacetylchitobiosyldiphosphodolichol -> GDP + alpha-D-mannosyldiacetylchitobiosyldiphosphodolichol  (cytoplasm)
   Genes: ALG1 [YBR110W]

697. alpha-1,3-mannosyltransferase
   GDP-alpha-D-mannose + alpha-D-mannosyldiacetylchitobiosyldiphosphodolichol -> GDP + Mannose(2)GlucoseNAc(2)-PP-dolichol  (cytoplasm)
   Genes: ALG2 [YGL065C]

698. alpha-1,6-mannosyltransferase
   GDP-alpha-D-mannose + Mannose(2)GlucoseNAc(2)-PP-dolichol -> GDP + Mannose(3)GlucoseNAc(2)-PP-dolichol  (cytoplasm)
   Genes: ALG2 [YGL065C]

699. alpha-1,2-mannosyltransferase
   GDP-alpha-D-mannose + Mannose(3)GlucoseNAc(2)-PP-dolichol -> GDP + Mannose(4)GlucoseNAc(2)-PP-dolichol  (cytoplasm)
   Genes: ALG11 [YNL048W]

700. alpha-1,2-mannosyltransferase
   GDP-alpha-D-mannose + Mannose(4)GlucoseNAc(2)-PP-dolichol -> GDP + Mannose(5)GlucoseNAc(2)-PP-dolichol  (cytoplasm)
   Genes: ALG11 [YNL048W]

701. UDPglucose:dolichyl-phosphate beta-D-glucosyltransferase
   UDP-D-glucose + dolichyl phosphate -> UDP + dolichyl beta-D-glucosyl phosphate  (cytoplasm)
   Genes: ALG5 [YPL227C]

702. dehydrodolichyl diphosphate synthase
   13 isopentenyl diphosphate + farnesyl diphosphate -> 13 diphosphate + Dehydrodolichol diphosphate  (cytoplasm)
   Genes: RER2 [YBR002C]

703. isopentenyl-diphosphate D-isomerase
   isopentenyl diphosphate -> prenyl diphosphate(3-)  (cytoplasm)
   Genes: IDI1 [YPL117C]

704. isopentenyl-diphosphate D-isomerase
   prenyl diphosphate(3-) -> isopentenyl diphosphate  (cytoplasm)
   Genes: IDI1 [YPL117C]

705. mevalonate kinase (gtp)
   GTP + (R)-mevalonate -> H+ + GDP + (R)-5-phosphomevalonic acid  (cytoplasm)
   Genes: ERG12 [YMR208W]

706. mevalonate kinase (UTP)
   UTP + (R)-mevalonate -> H+ + UDP + (R)-5-phosphomevalonic acid  (cytoplasm)
   Genes: ERG12 [YMR208W]

707. hydroxymethylglutaryl CoA reductase
   2 H+ + 2 NADPH + 3-hydroxy-3-methylglutaryl-CoA -> 2 NADP(+) + coenzyme A + (R)-mevalonate  (cytoplasm)
   Genes: HMG1 [YML075C]

708. malate synthase
   H2O + acetyl-CoA + glyoxylate -> H+ + coenzyme A + (S)-malate  (cytoplasm)
   Genes: DAL7 [YIR031C]

709. malate synthase
   H2O + acetyl-CoA + glyoxylate -> H+ + coenzyme A + (S)-malate  (cytoplasm)
   Genes: MLS1 [YNL117W]

710. serine O-acetyltransferase
   acetyl-CoA + L-serine -> coenzyme A + O-acetyl-L-serine  (cytoplasm)
   Genes: NAT1 [YDL040C] and NAT2 [YGR147C] and ARD1 [YHR013C]

711. serine O-acetyltransferase
   acetyl-CoA + L-serine -> coenzyme A + O-acetyl-L-serine  (cytoplasm)
   Genes: NAT1 [YDL040C] and NAT2 [YGR147C]

712. diamine transaminase
   acetyl-CoA + spermine -> H+ + coenzyme A + N(1)-acetylspermine  (cytoplasm)
   Genes: PAA1 [YDR071C]

713. poylamine oxidase
   H2O + oxygen + N(1)-acetylspermine -> 3-aminopropanal + hydrogen peroxide + N(1)-acetylspermidine  (cytoplasm)
   Genes: FMS1 [YMR020W]

714. aldehyde dehydrogenase (3-aminopropanal, NAD)
   NAD + H2O + 3-aminopropanal -> 2 H+ + NADH + beta-alanine  (cytoplasm)
   Genes: HFD1 [YMR110C]

715. aldehyde dehydrogenase (3-aminopropanal, NAD)
   NAD + H2O + 3-aminopropanal -> 2 H+ + NADH + beta-alanine  (cytoplasm)
   Genes: ALD3 [YMR169C]

716. aldehyde dehydrogenase (3-aminopropanal, NAD)
   NAD + H2O + 3-aminopropanal -> 2 H+ + NADH + beta-alanine  (cytoplasm)
   Genes: ALD2 [YMR170C]

717. polyamine oxidase
   H2O + oxygen + N(1)-acetylspermidine -> 3-aminopropanal + hydrogen peroxide + N-acetylputrescine  (cytoplasm)
   Genes: FMS1 [YMR020W]

718. spermidine acetyltransferase
   acetyl-CoA + spermidine -> H+ + coenzyme A + N(1)-acetylspermidine  (cytoplasm)

719. fatty-acyl-CoA synthase (n-C18:0CoA)
   24 H+ + 16 NADPH + acetyl-CoA + 8 malonyl-CoA -> 8 H2O + 16 NADP(+) + 8 coenzyme A + 8 carbon dioxide + stearoyl-CoA  (cytoplasm)
   Genes: FAS1 [YKL182W] and FAS2 [YPL231W]

720. D-amino-acid N-acetyltransferase HPA3 (DNT) (EC 2.3.1.36) (EC 2.3.1.48) (Histone and other protein acetyltransferase 3)
   acetyl-CoA + [protein]-L-lysine -> H+ + coenzyme A + [protein]-N(6)-acetyl-L-lysine  (cytoplasm)
   Genes: HPA3 [YEL066W]

721. D-amino-acid N-acetyltransferase HPA3 (DNT) (EC 2.3.1.36) (EC 2.3.1.48) (Histone and other protein acetyltransferase 3)
   H+ + coenzyme A + [protein]-N(6)-acetyl-L-lysine -> acetyl-CoA + [protein]-L-lysine  (cytoplasm)
   Genes: HPA3 [YEL066W]

722. Amino-Acid N-Acetyltransferase
   H+ + coenzyme A + N-acetyl-L-cysteine <-> acetyl-CoA + L-cysteine  (cytoplasm)

723. thiazole phosphate synthesis (xylulose 5-phosphate)
   H+ + L-glycine + L-cysteine + O-acetyl-L-homoserine + D-xylulose 5-phosphate -> pyruvate + 3 H2O + ammonium + carbon dioxide + gamma-aminobutyrate + acetate + 4-methyl-5-(2-phosphonooxyethyl)thiazole  (cytoplasm)

724. tyrosine transaminase
   pyruvate + L-tyrosine -> L-alanine + 3-(4-hydroxyphenyl)pyruvate  (cytoplasm)
   Genes: ARO9 [YHR137W]

725. 4-Hydroxyphenylpyruvate:oxygen oxidoreductase (hydroxylating,decarboxylating)
   oxygen + 3-(4-hydroxyphenyl)pyruvate -> carbon dioxide + homogentisate  (cytoplasm)

726. Homogentisate:oxygen 1,2-oxidoreductase (decyclizing)
   oxygen + homogentisate -> H+ + 4-maleylacetoacetate  (cytoplasm)

727. 4-Maleylacetoacetate cis-trans-isomerase
   4-maleylacetoacetate -> 4-fumarylacetoacetate  (cytoplasm)

728. 4-fumarylacetoacetate fumarylhydrolase
   H2O + 4-fumarylacetoacetate -> H+ + fumarate + acetoacetate  (cytoplasm)

729. Acetoacetate:CoA ligase (AMP-forming)
   coenzyme A + ATP + acetoacetate -> AMP + acetoacetyl-CoA + diphosphate  (cytoplasm)

730. 4-hydroxy-4-methyl-2-oxoglutarate pyruvate-lyase (pyruvate-forming)
   2 pyruvate -> 4-hydroxy-4-methyl-2-oxoglutarate  (cytoplasm)
   Genes: YER010C

731. 4-hydroxy-4-methyl-2-oxoglutarate pyruvate-lyase (pyruvate-forming)
   4-hydroxy-4-methyl-2-oxoglutarate -> 2 pyruvate  (cytoplasm)
   Genes: YER010C

732. D-serine ammonia-lyase
   pyruvate + ammonium -> D-Serine  (cytoplasm)
   Genes: DSD1 [YGL196W]

733. D-serine ammonia-lyase
   D-Serine -> pyruvate + ammonium  (cytoplasm)
   Genes: DSD1 [YGL196W]

734. pyruvate:pyruvate acetaldehydetransferase (decarboxylating); (S)-2-acetolactate pyruvate-lyase (carboxylating)
   2 pyruvate + H+ -> carbon dioxide + (2S)-2-acetolactate  (cytoplasm)

735. D-O-Phosphoserine phosphohydrolase
   H2O + O-phosphonatooxy-D-serine(2-) <-> phosphate + D-Serine  (cytoplasm)

736. L-cysteinylglycine dipeptidase
   L-glycine + L-cysteine -> H2O + L-cysteinylglycine  (cytoplasm)
   Genes: DUG1 [YFR044C]

737. phosphoglucosamine mutase
   alpha-D-glucosamine 6-phosphate -> alpha-D-glucosamine 1-phosphate  (cytoplasm)
   Genes: PCM1 [YEL058W]

738. phosphoglucosamine mutase
   alpha-D-glucosamine 1-phosphate -> alpha-D-glucosamine 6-phosphate  (cytoplasm)
   Genes: PCM1 [YEL058W]

739. phosphoacetylglucosamine mutase
   N-acetyl-D-glucosamine 6-phosphate -> N-acetyl-alpha-D-glucosamine 1-phosphate  (cytoplasm)
   Genes: PCM1 [YEL058W]

740. phosphoacetylglucosamine mutase
   N-acetyl-alpha-D-glucosamine 1-phosphate -> N-acetyl-D-glucosamine 6-phosphate  (cytoplasm)
   Genes: PCM1 [YEL058W]

741. UDP-N-acetylglucosamine diphosphorylase
   H+ + UTP + N-acetyl-alpha-D-glucosamine 1-phosphate -> diphosphate + UDP-N-acetyl-alpha-D-glucosamine  (cytoplasm)
   Genes: QRI1 [YDL103C]

742. chitin synthase
   UDP-N-acetyl-alpha-D-glucosamine -> H+ + UDP + chitin  (cytoplasm)
   Genes: CHS3 [YBR023C]

743. [1,4-(N-Acetyl-beta-D-glucosaminyl)]n glycanohydrolase
   H2O + chitin -> N-Acetyl-D-glucosamine  (cytoplasm)
   Genes: CTS2 [YDR371W]

744. [1,4-(N-Acetyl-beta-D-glucosaminyl)]n glycanohydrolase
   N-Acetyl-D-glucosamine -> H2O + chitin  (cytoplasm)
   Genes: CTS2 [YDR371W]

745. [1,4-(N-Acetyl-beta-D-glucosaminyl)]n glycanohydrolase
   H2O + chitin -> N-Acetyl-D-glucosamine  (cytoplasm)
   Genes: CTS1 [YLR286C]

746. [1,4-(N-Acetyl-beta-D-glucosaminyl)]n glycanohydrolase
   N-Acetyl-D-glucosamine -> H2O + chitin  (cytoplasm)
   Genes: CTS1 [YLR286C]

747. chitin synthase
   UDP-N-acetyl-alpha-D-glucosamine -> H+ + UDP + chitin  (cytoplasm)
   Genes: CHS2 [YBR038W]

748. chitin synthase
   UDP-N-acetyl-alpha-D-glucosamine -> H+ + UDP + chitin  (cytoplasm)
   Genes: CHS1 [YNL192W]

749. UDP-N-acetylglucosamine diphosphorylase
   diphosphate + UDP-N-acetyl-alpha-D-glucosamine -> H+ + UTP + N-acetyl-alpha-D-glucosamine 1-phosphate  (cytoplasm)
   Genes: QRI1 [YDL103C]

750. CTP synthase (NH3)
   ammonium + ATP + UTP -> 2 H+ + phosphate + ADP + CTP  (cytoplasm)
   Genes: URA7 [YBL039C]

751. CTP synthase (NH3)
   ammonium + ATP + UTP -> 2 H+ + phosphate + ADP + CTP  (cytoplasm)
   Genes: URA8 [YJR103W]

752. galactose-1-phosphate uridylyltransferase
   H+ + UTP + alpha-D-galactose 1-phosphate -> diphosphate + UDP-D-galactose  (cytoplasm)
   Genes: GAL7 [YBR018C]

753. UDPglucose 4-epimerase
   UDP-D-galactose -> UDP-D-glucose  (cytoplasm)
   Genes: GAL10 [YBR019C]

754. glycogen (starch) synthase
   UDP-D-glucose + H2O -> H+ + UDP + glycogen  (cytoplasm)
   Genes: GSY1 [YFR015C] and GLG2 [YJL137C]

755. glucan 1,4-alpha-glucosidase
   H2O + glycogen -> D-glucose  (cytoplasm)
   Genes: GDB1 [YPR184W]

756. hexokinase (D-glucose:ATP)
   ATP + D-glucose -> H+ + ADP + D-glucose 6-phosphate  (cytoplasm)
   Genes: GLK1 [YCL040W]

757. glucose-6-phosphate isomerase
   D-glucose 6-phosphate -> D-fructose 6-phosphate  (cytoplasm)
   Genes: PGI1 [YBR196C]

758. mannose-6-phosphate isomerase
   D-fructose 6-phosphate -> D-mannose 6-phosphate  (cytoplasm)
   Genes: PMI40 [YER003C]

759. mannose-6-phosphate isomerase
   D-mannose 6-phosphate -> D-fructose 6-phosphate  (cytoplasm)
   Genes: PMI40 [YER003C]

760. phosphofructokinase
   ATP + D-fructose 6-phosphate -> H+ + ADP + D-fructose 1,6-bisphosphate  (cytoplasm)
   Genes: PFK2 [YMR205C] Closed in the default model.

761. fructose-bisphosphate aldolase
   D-fructose 1,6-bisphosphate -> dihydroxyacetone phosphate + glyceraldehyde 3-phosphate  (cytoplasm)
   Genes: FBA1 [YKL060C]

762. phosphofructokinase
   ATP + D-fructose 6-phosphate -> H+ + ADP + D-fructose 1,6-bisphosphate  (cytoplasm)
   Genes: PFK1 [YGR240C] and PFK2 [YMR205C]

763. D-tagatose 6-phosphate 4-epimerase
   D-tagatofuranose 6-phosphate <-> D-fructose 6-phosphate  (cytoplasm)

764. phosphomannomutase
   D-mannose 6-phosphate -> D-mannose 1-phosphate  (cytoplasm)
   Genes: SEC53 [YFL045C]

765. mannose-1-phosphate guanylyltransferase
   H+ + GTP + D-mannose 1-phosphate -> diphosphate + GDP-alpha-D-mannose  (cytoplasm)
   Genes: PSA1 [YDL055C]

766. beta-1,4 mannosyltransferase
   GDP-alpha-D-mannose + N,N'-diacetylchitobiosyldiphosphodolichol -> GDP + beta-D-mannosyldiacetylchitobiosyldiphosphodolichol  (cytoplasm)
   Genes: ALG1 [YBR110W]

767. phosphomannomutase
   D-mannose 1-phosphate -> D-mannose 6-phosphate  (cytoplasm)
   Genes: SEC53 [YFL045C]

768. myo-inositol-1-phosphate synthase
   D-glucose 6-phosphate -> 1D-myo-inositol 1-phosphate  (cytoplasm)
   Genes: INO1 [YJL153C]

769. myo-inositol 1-phosphatase
   H2O + 1D-myo-inositol 1-phosphate -> phosphate + myo-inositol  (cytoplasm)
   Genes: INM2 [YDR287W]

770. myo-inositol 1-phosphatase
   H2O + 1D-myo-inositol 1-phosphate -> phosphate + myo-inositol  (cytoplasm)
   Genes: INM1 [YHR046C]

771. phosphoglucomutase
   D-glucose 6-phosphate -> D-glucose 1-phosphate  (cytoplasm)
   Genes: PGM2 [YMR105C]

772. phosphoglucomutase
   D-glucose 1-phosphate -> D-glucose 6-phosphate  (cytoplasm)
   Genes: PGM2 [YMR105C]

773. phosphoglucomutase
   D-glucose 6-phosphate -> D-glucose 1-phosphate  (cytoplasm)
   Genes: PGM1 [YKL127W]

774. phosphoglucomutase
   D-glucose 1-phosphate -> D-glucose 6-phosphate  (cytoplasm)
   Genes: PGM1 [YKL127W]

775. UDPglucose--hexose-1-phosphate uridylyltransferase
   UDP-D-galactose + D-glucose 1-phosphate -> UDP-D-glucose + alpha-D-galactose 1-phosphate  (cytoplasm)
   Genes: GAL7 [YBR018C]

776. UDPglucose--hexose-1-phosphate uridylyltransferase
   UDP-D-glucose + alpha-D-galactose 1-phosphate -> UDP-D-galactose + D-glucose 1-phosphate  (cytoplasm)
   Genes: GAL7 [YBR018C]

777. UTP-glucose-1-phosphate uridylyltransferase
   H+ + UTP + D-glucose 1-phosphate -> UDP-D-glucose + diphosphate  (cytoplasm)
   Genes: YHL012W

778. glycogen (starch) synthase
   UDP-D-glucose + H2O -> H+ + UDP + glycogen  (cytoplasm)
   Genes: GSY1 [YFR015C] and GLG1 [YKR058W]

779. glycogen phosphorylase
   phosphate + glycogen -> D-glucose 1-phosphate  (cytoplasm)
   Genes: GPH1 [YPR160W]

780. UTP-glucose-1-phosphate uridylyltransferase
   H+ + UTP + D-glucose 1-phosphate -> UDP-D-glucose + diphosphate  (cytoplasm)
   Genes: UGP1 [YKL035W]

781. glycogen (starch) synthase
   UDP-D-glucose + H2O -> H+ + UDP + glycogen  (cytoplasm)
   Genes: GLG2 [YJL137C] and GSY2 [YLR258W]

782. glycogen (starch) synthase
   UDP-D-glucose + H2O -> H+ + UDP + glycogen  (cytoplasm)
   Genes: GLG1 [YKR058W] and GSY2 [YLR258W]

783. UDP-glucose:ergosterol glucosyltransferase
   UDP-D-glucose + ergosterol -> H+ + UDP + ergosterol 3-beta-D-glucoside  (cytoplasm)
   Genes: ATG26 [YLR189C]

784. UDPglucose 4-epimerase
   UDP-D-glucose -> UDP-D-galactose  (cytoplasm)
   Genes: GAL10 [YBR019C]

785. UTP-glucose-1-phosphate uridylyltransferase
   UDP-D-glucose + diphosphate -> H+ + UTP + D-glucose 1-phosphate  (cytoplasm)
   Genes: YHL012W

786. nucleoside triphosphatase
   H2O + UTP -> H+ + UDP + phosphate  (cytoplasm)
   Genes: YND1 [YER005W]

787. UTP-glucose-1-phosphate uridylyltransferase
   UDP-D-glucose + diphosphate -> H+ + UTP + D-glucose 1-phosphate  (cytoplasm)
   Genes: UGP1 [YKL035W]

788. hexokinase (D-glucose:ATP)
   ATP + D-glucose -> H+ + ADP + D-glucose 6-phosphate  (cytoplasm)
   Genes: HXK1 [YFR053C]

789. hexokinase (D-glucose:ATP)
   ATP + D-glucose -> H+ + ADP + D-glucose 6-phosphate  (cytoplasm)
   Genes: HXK2 [YGL253W]

790. ATP:D-glucose 6-phosphotransferase
   ATP + D-glucose -> ADP + D-glucose 6-phosphate  (cytoplasm)
   Genes: EMI2 [YDR516C] Closed in the default model.

791. sucrose glucohydrolase
   D-glucose + D-fructose -> H2O + sucrose  (cytoplasm)
   Genes: IMA2 [YOL157C]

792. sucrose glucohydrolase
   H2O + sucrose -> D-glucose + D-fructose  (cytoplasm)
   Genes: IMA2 [YOL157C]

793. hexokinase (D-fructose:ATP)
   ATP + D-fructose -> H+ + ADP + D-fructose 6-phosphate  (cytoplasm)
   Genes: NGK1 [YLR446W]

794. hexokinase (D-fructose:ATP)
   ATP + D-fructose -> H+ + ADP + D-fructose 6-phosphate  (cytoplasm)
   Genes: HXK1 [YFR053C]

795. hexokinase (D-fructose:ATP)
   ATP + D-fructose -> H+ + ADP + D-fructose 6-phosphate  (cytoplasm)
   Genes: HXK2 [YGL253W]

796. D-Mannitol:NAD+ 2-oxidoreductase
   H+ + NADH + D-fructose -> NAD + Mannitol  (cytoplasm)
   Genes: DSF1 [YEL070W]

797. D-Mannitol:NAD+ 2-oxidoreductase
   NAD + Mannitol -> H+ + NADH + D-fructose  (cytoplasm)
   Genes: DSF1 [YEL070W]

798. D-Mannitol:NAD+ 2-oxidoreductase
   H+ + NADH + D-fructose -> NAD + Mannitol  (cytoplasm)
   Genes: MAN2 [YNR073C]

799. D-Mannitol:NAD+ 2-oxidoreductase
   NAD + Mannitol -> H+ + NADH + D-fructose  (cytoplasm)
   Genes: MAN2 [YNR073C]

800. ATP:D-fructose 6-phosphotransferase
   ATP + D-fructose -> H+ + ADP + beta-D-Fructose 6-phosphate  (cytoplasm)
   Genes: NGK1 [YLR446W]

801. ATP:D-fructose-6-phosphate 2-phosphotransferase
   ATP + beta-D-Fructose 6-phosphate -> H+ + ADP + beta-D-fructose 2,6-bisphosphate  (cytoplasm)
   Genes: YLR345W

802. Isomaltose 6-alpha-D-glucanohydrolase
   D-glucose + alpha-D-Glucose -> H2O + Isomaltose  (cytoplasm)
   Genes: IMA2 [YOL157C]

803. Isomaltose 6-alpha-D-glucanohydrolase
   H2O + Isomaltose -> D-glucose + alpha-D-Glucose  (cytoplasm)
   Genes: IMA2 [YOL157C]

804. Dextrin 6-alpha-D-glucanohydrolase
   2 D-glucose -> 2 H2O + Dextrin  (cytoplasm)
   Genes: IMA2 [YOL157C]

805. Dextrin 6-alpha-D-glucanohydrolase
   2 H2O + Dextrin -> 2 D-glucose  (cytoplasm)
   Genes: IMA2 [YOL157C]

806. beta-glucosidase (methyl-alpha-D-glucoside)
   H2O + methyl alpha-D-glucopyranoside <-> D-glucose + methanol  (cytoplasm)

807. ATP:alpha-D-glucose 6-phosphotransferase
   ATP + alpha-D-Glucose -> H+ + ADP + alpha-D-Glucose 6-phosphate  (cytoplasm)
   Genes: NGK1 [YLR446W]

808. alpha-D-Glucose 6-phosphate ketol-isomerase
   alpha-D-Glucose 6-phosphate -> beta-D-Glucose 6-phosphate  (cytoplasm)
   Genes: YMR099C

809. alpha-D-Glucose 6-phosphate ketol-isomerase
   beta-D-Glucose 6-phosphate -> alpha-D-Glucose 6-phosphate  (cytoplasm)
   Genes: YMR099C

810. Oligo-1,6-glucosidase IMA2 (EC 3.2.1.10) (Alpha-glucosidase) (Isomaltase 2)
   2 alpha-D-Glucose -> H2O + Starch  (cytoplasm)
   Genes: IMA2 [YOL157C]

811. Oligo-1,6-glucosidase IMA2 (EC 3.2.1.10) (Alpha-glucosidase) (Isomaltase 2)
   H2O + Starch -> 2 alpha-D-Glucose  (cytoplasm)
   Genes: IMA2 [YOL157C]

812. stachyose synthase
   sucrose + stachyose -> 2 raffinose  (cytoplasm)

813. N-Acetyle-Glucoseamine-transferase
   UDP-N-acetyl-alpha-D-glucosamine + 1-phosphatidyl-1D-myo-inositol (1-16:0, 2-18:1) -> H+ + UDP + 6-(N-acetyl-alpha-D-glucosaminyl)-1-phosphatidyl-1D-myo-inositol  (cytoplasm)
   Genes: GPI1 [YGR216C] and GPI2 [YPL076W] and SPT14 [YPL175W] and GPI15 [YNL038W] and GPI19 [YDR437W] and ERI1 [YPL096C-A]

814. GPI-anchor assembly, step 2
   H2O + 6-(N-acetyl-alpha-D-glucosaminyl)-1-phosphatidyl-1D-myo-inositol -> H+ + acetate + 6-(alpha-D-glucosaminyl)-1-phosphatidyl-1D-myo-inositol  (cytoplasm)
   Genes: GPI12 [YMR281W]

815. transketolase 2
   D-erythrose 4-phosphate + D-xylulose 5-phosphate -> D-fructose 6-phosphate + glyceraldehyde 3-phosphate  (cytoplasm)
   Genes: TKL1 [YPR074C]

816. phosphofructokinase (s7p)
   ATP + sedoheptulose 7-phosphate -> H+ + ADP + sedoheptulose 1,7-bisphosphate  (cytoplasm)
   Genes: PFK2 [YMR205C]

817. sedoheptulose bisphosphatase
   sedoheptulose 1,7-bisphosphate -> phosphate + sedoheptulose 7-phosphate  (cytoplasm)
   Genes: SHB17 [YKR043C]

818. phosphofructokinase (s7p)
   ATP + sedoheptulose 7-phosphate -> H+ + ADP + sedoheptulose 1,7-bisphosphate  (cytoplasm)
   Genes: PFK1 [YGR240C] and PFK2 [YMR205C]

819. aspartate kinase
   ATP + L-aspartate -> ADP + 4-phospho-L-aspartate  (cytoplasm)
   Genes: HOM3 [YER052C]

820. aspartate-semialdehyde dehydrogenase
   H+ + NADPH + 4-phospho-L-aspartate -> phosphate + NADP(+) + L-aspartate 4-semialdehyde  (cytoplasm)
   Genes: HOM2 [YDR158W]

821. homoserine dehydrogenase (NADH)
   H+ + NADH + L-aspartate 4-semialdehyde -> NAD + L-homoserine  (cytoplasm)
   Genes: HOM6 [YJR139C]

822. homoserine kinase
   ATP + L-homoserine -> H+ + ADP + O-phospho-L-homoserine  (cytoplasm)
   Genes: THR1 [YHR025W]

823. threonine synthase
   H2O + O-phospho-L-homoserine -> phosphate + L-threonine  (cytoplasm)
   Genes: THR4 [YCR053W]

824. L-threonine deaminase
   L-threonine -> ammonium + 2-oxobutanoate  (cytoplasm)
   Genes: CHA1 [YCL064C]

825. threonine aldolase
   L-threonine -> acetaldehyde + L-glycine  (cytoplasm)
   Genes: GLY1 [YEL046C]

826. Cys-Gly metallodipeptidase DUG1 (EC 3.4.13.-) (Deficient in utilization of glutathione protein 1) (GSH degradosomal complex subunit DUG1)
   L-glycine + S-Substituted L-cysteine -> H2O + R-S-Cysteinylglycine  (cytoplasm)
   Genes: DUG1 [YFR044C]

827. Cys-Gly metallodipeptidase DUG1 (EC 3.4.13.-) (Deficient in utilization of glutathione protein 1) (GSH degradosomal complex subunit DUG1)
   H2O + R-S-Cysteinylglycine -> L-glycine + S-Substituted L-cysteine  (cytoplasm)
   Genes: DUG1 [YFR044C]

828. Thiamine thiazole synthase (Thiazole biosynthetic enzyme)
   NAD + L-glycine + Sulfur donor -> 3 H2O + nicotinamide + ADP-5-ethyl-4-methylthiazole-2-carboxylate  (cytoplasm)
   Genes: THI4 [YGR144W]

829. nicotinamidase
   H2O + nicotinamide -> ammonium + nicotinate  (cytoplasm)
   Genes: PNC1 [YGL037C]

830. nicotinamide N-methyltransferase
   S-adenosyl-L-methionine + nicotinamide -> S-adenosyl-L-homocysteine + 1-methylnicotinamide  (cytoplasm)
   Genes: NNT1 [YLR285W]

831. S-adenosyl-L-methionine:carnosine N-methyltransferase
   H+ + S-adenosyl-L-homocysteine + anserine -> S-adenosyl-L-methionine + carnosine  (cytoplasm)
   Genes: YNL092W

832. S-adenosyl-methionine delta-24-sterol-c-methyltransferase
   S-adenosyl-L-methionine + zymosterol -> H+ + S-adenosyl-L-homocysteine + fecosterol  (cytoplasm)
   Genes: ERG6 [YML008C]

833. C-8 sterol isomerase
   fecosterol -> episterol  (cytoplasm)
   Genes: ERG2 [YMR202W]

834. C-5 sterol desaturase
   H+ + NADPH + oxygen + episterol -> 2 H2O + NADP(+) + ergosta-5,7,24(28)-trien-3beta-ol  (cytoplasm)
   Genes: ERG3 [YLR056W]

835. C-22 sterol desaturase (NADP)
   H+ + NADPH + oxygen + ergosta-5,7,24(28)-trien-3beta-ol -> 2 H2O + NADP(+) + ergosta-5,7,22,24(28)-tetraen-3beta-ol  (cytoplasm)
   Genes: ERG5 [YMR015C]

836. trans-aconitate 3-methyltransferase
   S-adenosyl-L-methionine + trans-aconitate -> S-adenosyl-L-homocysteine + (2E)-3-(methoxycarbonyl)pent-2-enedioic acid  (cytoplasm)
   Genes: TMT1 [YER175C]

837. uroporphyrinogen methyltransferase
   2 S-adenosyl-L-methionine + uroporphyrinogen III -> H+ + 2 S-adenosyl-L-homocysteine + precorrin-2  (cytoplasm)
   Genes: MET1 [YKR069W]

838. sirohydrochlorin dehydrogenase
   NAD + precorrin-2 -> H+ + NADH + sirohydrochlorin  (cytoplasm)
   Genes: MET8 [YBR213W]

839. sirohydrochlorin ferrochetalase
   sirohydrochlorin + iron(2+) -> 3 H+ + siroheme  (cytoplasm)
   Genes: MET8 [YBR213W]

840. cholestenol delta-isomerase, lumped reaction
   oxygen + S-adenosyl-L-methionine + zymosterol -> H+ + 2 H2O + S-adenosyl-L-homocysteine + ergosta-5,7,22,24(28)-tetraen-3beta-ol  (cytoplasm)

841. Cytochrome c lysine N-methyltransferase 1 (EC 2.1.1.59)
   S-adenosyl-L-methionine + [cytochrome c]-L-lysine -> H+ + S-adenosyl-L-homocysteine + [cytochrome c]-N6-methyl-L-lysine  (cytoplasm)
   Genes: CTM1 [YHR109W]

842. S-Adenosyl-L-methionine:protein-C-terminal-S-farnesyl-L-cysteine O-methyltransferase
   S-adenosyl-L-methionine + Protein C-terminal S-farnesyl-L-cysteine -> S-adenosyl-L-homocysteine + Protein C-terminal S-farnesyl-L-cysteine methyl ester  (cytoplasm)
   Genes: STE14 [YDR410C]

843. S-adenosyl-L-methionine:carnosine N-methyltransferase
   S-adenosyl-L-methionine + carnosine -> H+ + S-adenosyl-L-homocysteine + anserine  (cytoplasm)
   Genes: YNL092W

844. Thiamine thiazole synthase (Thiazole biosynthetic enzyme)
   3 H2O + nicotinamide + ADP-5-ethyl-4-methylthiazole-2-carboxylate -> NAD + L-glycine + Sulfur donor  (cytoplasm)
   Genes: THI4 [YGR144W]

845. threonyl-tRNA synthetase
   ATP + L-threonine + tRNA(Thr) -> AMP + diphosphate + Thr-tRNA(Thr)  (cytoplasm)
   Genes: THS1 [YIL078W]

846. r_YAL060W_peptide_translation
   1534 H2O + 767 ATP + 767 GTP + 24 Ala-tRNA(Ala) + 8 Arg-tRNA(Arg) + 10 Asn-tRNA(Asn) + 22 Asp-tRNA(Asp) + 11 Cys-tRNA(Cys) + 10 Gln-tRNA(Gln) + 25 Glu-tRNA(Glu) + 36 Gly-tRNA(Gly) + 17 His-tRNA(His) + 28 Ile-tRNA(Ile) + 27 Leu-tRNA(Leu) + 31 Lys-tRNA(Lys) + 12 Met-tRNA(Met) + 14 Phe-tRNA(Phe) + 19 Pro-tRNA(Pro) + 26 Ser-tRNA(Ser) + 16 Thr-tRNA(Thr) + 5 Trp-tRNA(Trp) + 6 Tyr-tRNA(Tyr) + 36 Val-tRNA(Val) -> 1534 H+ + 1534 phosphate + 767 ADP + 767 GDP + 24 tRNA(Ala) + 8 tRNA(Arg) + 10 tRNA(Asn) + 22 tRNA(Asp) + 11 tRNA(Cys) + 10 tRNA(Gln) + 25 tRNA(Glu) + 36 tRNA(Gly) + 17 tRNA(His) + 28 tRNA(Ile) + 27 tRNA(Leu) + 31 tRNA(Lys) + 12 tRNA(Met) + 14 tRNA(Phe) + 19 tRNA(Pro) + 26 tRNA(Ser) + 16 tRNA(Thr) + 5 tRNA(Trp) + 6 tRNA(Tyr) + 36 tRNA(Val) + YAL060W_peptide  (cytoplasm)

847. YAL060W folding into c
   YAL060W_peptide -> YAL060W_folding  (cytoplasm)

848. r_0003_fwd_complex_formation
   YAL060W_folding -> r_0003_fwd_complex  (cytoplasm)

849. r_0003_rvs_complex_formation
   YAL060W_folding -> r_0003_rvs_complex  (cytoplasm)

850. YAL060W Misfolding
   YAL060W_folding -> YAL060W_misfolding  (cytoplasm)

851. YAL060W Misfolding
   YAL060W_misfolding -> YAL060W_subunit  (cytoplasm)

852. r_YAL060W_subunit_degradation
   496 H2O + 496 ATP + YAL060W_subunit -> 496 H+ + 496 phosphate + 25 L-glutamate + 12 L-methionine + 24 L-alanine + 10 L-glutamine + 496 ADP + 22 L-aspartate + 36 L-glycine + 8 L-arginine + 10 L-asparagine + 26 L-serine + 11 L-cysteine + 17 L-histidine + 28 L-isoleucine + 19 L-proline + 16 L-threonine + 5 L-tryptophan + 6 L-tyrosine + 27 L-leucine + 31 L-lysine + 14 L-phenylalanine + 36 L-valine  (cytoplasm)

853. ATP:L-arginine Nomega-phosphotransferase
   H+ + ADP + N(omega)-phospho-L-arginine <-> ATP + L-arginine  (cytoplasm)

854. seryl-tRNA synthetase
   ATP + L-serine + tRNA(Ser) -> AMP + diphosphate + Ser-tRNA(Ser)  (cytoplasm)
   Genes: DIA4 [YHR011W]

855. r_YAL061W_peptide_translation
   1674 H2O + 837 ATP + 837 GTP + 36 Ala-tRNA(Ala) + 22 Arg-tRNA(Arg) + 17 Asn-tRNA(Asn) + 25 Asp-tRNA(Asp) + 14 Cys-tRNA(Cys) + 6 Gln-tRNA(Gln) + 34 Glu-tRNA(Glu) + 37 Gly-tRNA(Gly) + 18 His-tRNA(His) + 32 Ile-tRNA(Ile) + 32 Leu-tRNA(Leu) + 23 Lys-tRNA(Lys) + 11 Met-tRNA(Met) + 12 Phe-tRNA(Phe) + 18 Pro-tRNA(Pro) + 17 Ser-tRNA(Ser) + 21 Thr-tRNA(Thr) + 5 Trp-tRNA(Trp) + 12 Tyr-tRNA(Tyr) + 26 Val-tRNA(Val) -> 1674 H+ + 1674 phosphate + 837 ADP + 837 GDP + 36 tRNA(Ala) + 22 tRNA(Arg) + 17 tRNA(Asn) + 25 tRNA(Asp) + 14 tRNA(Cys) + 6 tRNA(Gln) + 34 tRNA(Glu) + 37 tRNA(Gly) + 18 tRNA(His) + 32 tRNA(Ile) + 32 tRNA(Leu) + 23 tRNA(Lys) + 11 tRNA(Met) + 12 tRNA(Phe) + 18 tRNA(Pro) + 17 tRNA(Ser) + 21 tRNA(Thr) + 5 tRNA(Trp) + 12 tRNA(Tyr) + 26 tRNA(Val) + YAL061W_peptide  (cytoplasm)

856. YAL061W folding into c
   YAL061W_peptide -> YAL061W_folding  (cytoplasm)

857. r_4153_fwd_complex_formation
   YAL061W_folding -> r_4153_fwd_complex  (cytoplasm)

858. r_4153_rvs_complex_formation
   YAL061W_folding -> r_4153_rvs_complex  (cytoplasm)

859. r_4154_fwd_complex_formation
   YAL061W_folding -> r_4154_fwd_complex  (cytoplasm)

860. r_4154_rvs_complex_formation
   YAL061W_folding -> r_4154_rvs_complex  (cytoplasm)

861. YAL061W Misfolding
   YAL061W_folding -> YAL061W_misfolding  (cytoplasm)

862. YAL061W Misfolding
   YAL061W_misfolding -> YAL061W_subunit  (cytoplasm)

863. r_YAL061W_subunit_degradation
   542 H2O + 542 ATP + YAL061W_subunit -> 542 H+ + 542 phosphate + 34 L-glutamate + 11 L-methionine + 36 L-alanine + 6 L-glutamine + 542 ADP + 25 L-aspartate + 37 L-glycine + 22 L-arginine + 17 L-asparagine + 17 L-serine + 14 L-cysteine + 18 L-histidine + 32 L-isoleucine + 18 L-proline + 21 L-threonine + 5 L-tryptophan + 12 L-tyrosine + 32 L-leucine + 23 L-lysine + 12 L-phenylalanine + 26 L-valine  (cytoplasm)

864. ATP:L-threonyl,bicarbonate adenylyltransferase
   ATP + bicarbonate + L-threonine -> H2O + diphosphate + L-Threonylcarbamoyladenylate  (cytoplasm)
   Genes: SUA5 [YGL169W]

865. threonylcarbamoyladenylate synthase
   ATP + bicarbonate + L-threonine -> H2O + diphosphate + TC-AMP  (cytoplasm)

866. L-tryptophan:oxygen 2,3-oxidoreductase (decyclizing)
   oxygen + L-tryptophan -> N-formyl-L-kynurenine  (cytoplasm)
   Genes: BNA2 [YJR078W]

867. N-formyl-L-kynurenine amidohydrolase
   H2O + N-formyl-L-kynurenine -> H+ + formate + L-kynurenine  (cytoplasm)
   Genes: BNA7 [YDR428C]

868. kynurenine 3-monooxygenase
   H+ + NADPH + oxygen + L-kynurenine -> H2O + NADP(+) + 3-hydroxy-L-kynurenine  (cytoplasm)
   Genes: BNA4 [YBL098W]

869. 3-hydroxy-L-kynurenine hydrolase
   H2O + 3-hydroxy-L-kynurenine -> 3-hydroxyanthranilate + L-alanine  (cytoplasm)
   Genes: BNA5 [YLR231C]

870. 3-hydroxyanthranilate 3,4-dioxygenase
   oxygen + 3-hydroxyanthranilate -> H+ + 2-amino-3-carboxymuconate-6-semialdehyde  (cytoplasm)
   Genes: BNA1 [YJR025C]

871. spontaneous 2-amino-3-carboxymuconate-6-semialdehyde to quinolinate
   2-amino-3-carboxymuconate-6-semialdehyde -> H2O + quinolinate  (cytoplasm)

872. tryptophanyl-tRNA synthetase
   ATP + L-tryptophan + tRNA(Trp) -> AMP + diphosphate + Trp-tRNA(Trp)  (cytoplasm)
   Genes: WRS1 [YOL097C]

873. r_YAL062W_peptide_translation
   1834 H2O + 917 ATP + 917 GTP + 40 Ala-tRNA(Ala) + 16 Arg-tRNA(Arg) + 21 Asn-tRNA(Asn) + 21 Asp-tRNA(Asp) + 6 Cys-tRNA(Cys) + 18 Gln-tRNA(Gln) + 34 Glu-tRNA(Glu) + 46 Gly-tRNA(Gly) + 4 His-tRNA(His) + 30 Ile-tRNA(Ile) + 27 Leu-tRNA(Leu) + 31 Lys-tRNA(Lys) + 11 Met-tRNA(Met) + 21 Phe-tRNA(Phe) + 14 Pro-tRNA(Pro) + 37 Ser-tRNA(Ser) + 23 Thr-tRNA(Thr) + 6 Trp-tRNA(Trp) + 15 Tyr-tRNA(Tyr) + 37 Val-tRNA(Val) -> 1834 H+ + 1834 phosphate + 917 ADP + 917 GDP + 40 tRNA(Ala) + 16 tRNA(Arg) + 21 tRNA(Asn) + 21 tRNA(Asp) + 6 tRNA(Cys) + 18 tRNA(Gln) + 34 tRNA(Glu) + 46 tRNA(Gly) + 4 tRNA(His) + 30 tRNA(Ile) + 27 tRNA(Leu) + 31 tRNA(Lys) + 11 tRNA(Met) + 21 tRNA(Phe) + 14 tRNA(Pro) + 37 tRNA(Ser) + 23 tRNA(Thr) + 6 tRNA(Trp) + 15 tRNA(Tyr) + 37 tRNA(Val) + YAL062W_peptide  (cytoplasm)

874. D-aminoacyl-tRNA deacylase (DTD) (EC 3.1.1.96) (D-tyrosyl-tRNA(Tyr) deacylase) (Gly-tRNA(Ala) deacylase) (EC 3.1.1.-)
   H+ + tRNA(Tyr) + D-tyrosine -> H2O + D-tyrosyl-tRNA(Tyr)  (cytoplasm)
   Genes: DTD1 [YDL219W]

875. D-aminoacyl-tRNA deacylase (DTD) (EC 3.1.1.96) (D-tyrosyl-tRNA(Tyr) deacylase) (Gly-tRNA(Ala) deacylase) (EC 3.1.1.-)
   H2O + D-tyrosyl-tRNA(Tyr) -> H+ + tRNA(Tyr) + D-tyrosine  (cytoplasm)
   Genes: DTD1 [YDL219W]

876. valyl-tRNA synthetase
   ATP + L-valine + tRNA(Val) -> AMP + diphosphate + Val-tRNA(Val)  (cytoplasm)
   Genes: VAS1 [YGR094W]

877. r_YAR015W_peptide_translation
   1230 H2O + 615 ATP + 615 GTP + 19 Ala-tRNA(Ala) + 12 Arg-tRNA(Arg) + 9 Asn-tRNA(Asn) + 21 Asp-tRNA(Asp) + Cys-tRNA(Cys) + 9 Gln-tRNA(Gln) + 26 Glu-tRNA(Glu) + 19 Gly-tRNA(Gly) + 6 His-tRNA(His) + 22 Ile-tRNA(Ile) + 29 Leu-tRNA(Leu) + 29 Lys-tRNA(Lys) + 4 Met-tRNA(Met) + 11 Phe-tRNA(Phe) + 13 Pro-tRNA(Pro) + 20 Ser-tRNA(Ser) + 19 Thr-tRNA(Thr) + 5 Trp-tRNA(Trp) + 12 Tyr-tRNA(Tyr) + 21 Val-tRNA(Val) -> 1230 H+ + 1230 phosphate + 615 ADP + 615 GDP + 19 tRNA(Ala) + 12 tRNA(Arg) + 9 tRNA(Asn) + 21 tRNA(Asp) + tRNA(Cys) + 9 tRNA(Gln) + 26 tRNA(Glu) + 19 tRNA(Gly) + 6 tRNA(His) + 22 tRNA(Ile) + 29 tRNA(Leu) + 29 tRNA(Lys) + 4 tRNA(Met) + 11 tRNA(Phe) + 13 tRNA(Pro) + 20 tRNA(Ser) + 19 tRNA(Thr) + 5 tRNA(Trp) + 12 tRNA(Tyr) + 21 tRNA(Val) + YAR015W_peptide  (cytoplasm)

878. r_YAR035W_peptide_translation
   2754 H2O + 1377 ATP + 1377 GTP + 53 Ala-tRNA(Ala) + 46 Arg-tRNA(Arg) + 31 Asn-tRNA(Asn) + 48 Asp-tRNA(Asp) + 11 Cys-tRNA(Cys) + 36 Gln-tRNA(Gln) + 29 Glu-tRNA(Glu) + 33 Gly-tRNA(Gly) + 19 His-tRNA(His) + 32 Ile-tRNA(Ile) + 67 Leu-tRNA(Leu) + 26 Lys-tRNA(Lys) + 10 Met-tRNA(Met) + 33 Phe-tRNA(Phe) + 30 Pro-tRNA(Pro) + 56 Ser-tRNA(Ser) + 52 Thr-tRNA(Thr) + 10 Trp-tRNA(Trp) + 27 Tyr-tRNA(Tyr) + 39 Val-tRNA(Val) -> 2754 H+ + 2754 phosphate + 1377 ADP + 1377 GDP + 53 tRNA(Ala) + 46 tRNA(Arg) + 31 tRNA(Asn) + 48 tRNA(Asp) + 11 tRNA(Cys) + 36 tRNA(Gln) + 29 tRNA(Glu) + 33 tRNA(Gly) + 19 tRNA(His) + 32 tRNA(Ile) + 67 tRNA(Leu) + 26 tRNA(Lys) + 10 tRNA(Met) + 33 tRNA(Phe) + 30 tRNA(Pro) + 56 tRNA(Ser) + 52 tRNA(Thr) + 10 tRNA(Trp) + 27 tRNA(Tyr) + 39 tRNA(Val) + YAR035W_peptide  (cytoplasm)

879. r_YAR071W_peptide_translation
   1874 H2O + 937 ATP + 937 GTP + 29 Ala-tRNA(Ala) + 15 Arg-tRNA(Arg) + 33 Asn-tRNA(Asn) + 34 Asp-tRNA(Asp) + 9 Cys-tRNA(Cys) + 15 Gln-tRNA(Gln) + 24 Glu-tRNA(Glu) + 29 Gly-tRNA(Gly) + 9 His-tRNA(His) + 23 Ile-tRNA(Ile) + 35 Leu-tRNA(Leu) + 26 Lys-tRNA(Lys) + 9 Met-tRNA(Met) + 26 Phe-tRNA(Phe) + 13 Pro-tRNA(Pro) + 39 Ser-tRNA(Ser) + 37 Thr-tRNA(Thr) + 7 Trp-tRNA(Trp) + 28 Tyr-tRNA(Tyr) + 28 Val-tRNA(Val) -> 1874 H+ + 1874 phosphate + 937 ADP + 937 GDP + 29 tRNA(Ala) + 15 tRNA(Arg) + 33 tRNA(Asn) + 34 tRNA(Asp) + 9 tRNA(Cys) + 15 tRNA(Gln) + 24 tRNA(Glu) + 29 tRNA(Gly) + 9 tRNA(His) + 23 tRNA(Ile) + 35 tRNA(Leu) + 26 tRNA(Lys) + 9 tRNA(Met) + 26 tRNA(Phe) + 13 tRNA(Pro) + 39 tRNA(Ser) + 37 tRNA(Thr) + 7 tRNA(Trp) + 28 tRNA(Tyr) + 28 tRNA(Val) + YAR071W_peptide  (cytoplasm)

880. YAR071W signal peptide recognition
   YAR071W_peptide -> YAR071W_translocate_1  (cytoplasm)

881. YAR071W signal peptide recognition
   YAR071W_translocate_1 -> YAR071W_translocate_2  (cytoplasm)

882. Biding of YAR071W-SRPC-SRC to the translocator SEC61C SRCPC and SRC dissociation
   2 H2O + 2 GTP + YAR071W_translocate_2 -> H+ + 2 phosphate + 2 GDP + YAR071W_translocate_3  (cytoplasm)

883. Biding of YAR071W-SRPC-SRC to the translocator SEC61C alternative SRCPC and SRC dissociation
   2 H2O + 2 GTP + YAR071W_translocate_2 -> H+ + 2 phosphate + 2 GDP + YAR071W_translocate_3  (cytoplasm)

884. r_YBL011W_peptide_translation
   3042 H2O + 1521 ATP + 1521 GTP + 50 Ala-tRNA(Ala) + 38 Arg-tRNA(Arg) + 33 Asn-tRNA(Asn) + 36 Asp-tRNA(Asp) + 9 Cys-tRNA(Cys) + 21 Gln-tRNA(Gln) + 63 Glu-tRNA(Glu) + 38 Gly-tRNA(Gly) + 19 His-tRNA(His) + 55 Ile-tRNA(Ile) + 65 Leu-tRNA(Leu) + 59 Lys-tRNA(Lys) + 20 Met-tRNA(Met) + 38 Phe-tRNA(Phe) + 37 Pro-tRNA(Pro) + 64 Ser-tRNA(Ser) + 37 Thr-tRNA(Thr) + 4 Trp-tRNA(Trp) + 24 Tyr-tRNA(Tyr) + 50 Val-tRNA(Val) -> 3042 H+ + 3042 phosphate + 1521 ADP + 1521 GDP + 50 tRNA(Ala) + 38 tRNA(Arg) + 33 tRNA(Asn) + 36 tRNA(Asp) + 9 tRNA(Cys) + 21 tRNA(Gln) + 63 tRNA(Glu) + 38 tRNA(Gly) + 19 tRNA(His) + 55 tRNA(Ile) + 65 tRNA(Leu) + 59 tRNA(Lys) + 20 tRNA(Met) + 38 tRNA(Phe) + 37 tRNA(Pro) + 64 tRNA(Ser) + 37 tRNA(Thr) + 4 tRNA(Trp) + 24 tRNA(Tyr) + 50 tRNA(Val) + YBL011W_peptide  (cytoplasm)

885. YBL011W_Post_translation_PSTA_sec_RAC_complex
   YBL011W_peptide -> YBL011W_translocate_1  (cytoplasm)

886. YBL011W_Post_translation_PSTA_sec_Ssa1_Ydj1_Snl1_complex
   H2O + ATP + YBL011W_translocate_1 -> H+ + phosphate + ADP + YBL011W_translocate_2  (cytoplasm)

887. YBL011W_Post_translation_PSTA_sec_SEC61SEC63C_complex
   YBL011W_translocate_2 -> YBL011W_translocate_3  (cytoplasm)

888. r_YBL013W_peptide_translation
   1610 H2O + 805 ATP + 805 GTP + 35 Ala-tRNA(Ala) + 32 Arg-tRNA(Arg) + 19 Asn-tRNA(Asn) + 20 Asp-tRNA(Asp) + 9 Cys-tRNA(Cys) + 19 Gln-tRNA(Gln) + 16 Glu-tRNA(Glu) + 25 Gly-tRNA(Gly) + 8 His-tRNA(His) + 21 Ile-tRNA(Ile) + 50 Leu-tRNA(Leu) + 22 Lys-tRNA(Lys) + 10 Met-tRNA(Met) + 17 Phe-tRNA(Phe) + 25 Pro-tRNA(Pro) + 23 Ser-tRNA(Ser) + 23 Thr-tRNA(Thr) + 2 Trp-tRNA(Trp) + 7 Tyr-tRNA(Tyr) + 19 Val-tRNA(Val) -> 1610 H+ + 1610 phosphate + 805 ADP + 805 GDP + 35 tRNA(Ala) + 32 tRNA(Arg) + 19 tRNA(Asn) + 20 tRNA(Asp) + 9 tRNA(Cys) + 19 tRNA(Gln) + 16 tRNA(Glu) + 25 tRNA(Gly) + 8 tRNA(His) + 21 tRNA(Ile) + 50 tRNA(Leu) + 22 tRNA(Lys) + 10 tRNA(Met) + 17 tRNA(Phe) + 25 tRNA(Pro) + 23 tRNA(Ser) + 23 tRNA(Thr) + 2 tRNA(Trp) + 7 tRNA(Tyr) + 19 tRNA(Val) + YBL013W_peptide  (cytoplasm)

889. r_YBL015W_peptide_translation
   2110 H2O + 1055 ATP + 1055 GTP + 40 Ala-tRNA(Ala) + 26 Arg-tRNA(Arg) + 30 Asn-tRNA(Asn) + 34 Asp-tRNA(Asp) + 4 Cys-tRNA(Cys) + 14 Gln-tRNA(Gln) + 33 Glu-tRNA(Glu) + 34 Gly-tRNA(Gly) + 20 His-tRNA(His) + 33 Ile-tRNA(Ile) + 44 Leu-tRNA(Leu) + 34 Lys-tRNA(Lys) + 14 Met-tRNA(Met) + 22 Phe-tRNA(Phe) + 34 Pro-tRNA(Pro) + 28 Ser-tRNA(Ser) + 27 Thr-tRNA(Thr) + 5 Trp-tRNA(Trp) + 13 Tyr-tRNA(Tyr) + 38 Val-tRNA(Val) -> 2110 H+ + 2110 phosphate + 1055 ADP + 1055 GDP + 40 tRNA(Ala) + 26 tRNA(Arg) + 30 tRNA(Asn) + 34 tRNA(Asp) + 4 tRNA(Cys) + 14 tRNA(Gln) + 33 tRNA(Glu) + 34 tRNA(Gly) + 20 tRNA(His) + 33 tRNA(Ile) + 44 tRNA(Leu) + 34 tRNA(Lys) + 14 tRNA(Met) + 22 tRNA(Phe) + 34 tRNA(Pro) + 28 tRNA(Ser) + 27 tRNA(Thr) + 5 tRNA(Trp) + 13 tRNA(Tyr) + 38 tRNA(Val) + YBL015W_peptide  (cytoplasm)

890. YBL015W folding into c
   YBL015W_peptide -> YBL015W_folding  (cytoplasm)

891. r_0111_complex_formation
   YBL015W_folding -> r_0111_complex  (cytoplasm)

892. r_4039_fwd_complex_formation
   YBL015W_folding -> r_4039_fwd_complex  (cytoplasm)

893. r_4039_rvs_complex_formation
   YBL015W_folding -> r_4039_rvs_complex  (cytoplasm)

894. YBL015W Misfolding
   YBL015W_folding -> YBL015W_misfolding  (cytoplasm)

895. YBL015W Misfolding
   YBL015W_misfolding -> YBL015W_subunit  (cytoplasm)

896. r_YBL015W_subunit_degradation
   683 H2O + 683 ATP + YBL015W_subunit -> 683 H+ + 683 phosphate + 33 L-glutamate + 14 L-methionine + 40 L-alanine + 14 L-glutamine + 683 ADP + 34 L-aspartate + 34 L-glycine + 26 L-arginine + 30 L-asparagine + 28 L-serine + 4 L-cysteine + 20 L-histidine + 33 L-isoleucine + 34 L-proline + 27 L-threonine + 5 L-tryptophan + 13 L-tyrosine + 44 L-leucine + 34 L-lysine + 22 L-phenylalanine + 38 L-valine  (cytoplasm)

897. r_YBL020W_peptide_translation
   2302 H2O + 1151 ATP + 1151 GTP + 28 Ala-tRNA(Ala) + 22 Arg-tRNA(Arg) + 30 Asn-tRNA(Asn) + 17 Asp-tRNA(Asp) + 7 Cys-tRNA(Cys) + 21 Gln-tRNA(Gln) + 24 Glu-tRNA(Glu) + 26 Gly-tRNA(Gly) + 7 His-tRNA(His) + 57 Ile-tRNA(Ile) + 81 Leu-tRNA(Leu) + 33 Lys-tRNA(Lys) + 11 Met-tRNA(Met) + 55 Phe-tRNA(Phe) + 13 Pro-tRNA(Pro) + 48 Ser-tRNA(Ser) + 32 Thr-tRNA(Thr) + 9 Trp-tRNA(Trp) + 23 Tyr-tRNA(Tyr) + 31 Val-tRNA(Val) -> 2302 H+ + 2302 phosphate + 1151 ADP + 1151 GDP + 28 tRNA(Ala) + 22 tRNA(Arg) + 30 tRNA(Asn) + 17 tRNA(Asp) + 7 tRNA(Cys) + 21 tRNA(Gln) + 24 tRNA(Glu) + 26 tRNA(Gly) + 7 tRNA(His) + 57 tRNA(Ile) + 81 tRNA(Leu) + 33 tRNA(Lys) + 11 tRNA(Met) + 55 tRNA(Phe) + 13 tRNA(Pro) + 48 tRNA(Ser) + 32 tRNA(Thr) + 9 tRNA(Trp) + 23 tRNA(Tyr) + 31 tRNA(Val) + YBL020W_peptide  (cytoplasm)

898. YBL020W signal peptide recognition
   YBL020W_peptide -> YBL020W_translocate_1  (cytoplasm)

899. YBL020W signal peptide recognition
   YBL020W_translocate_1 -> YBL020W_translocate_2  (cytoplasm)

900. Biding of YBL020W-SRPC-SRC to the translocator SEC61C SRCPC and SRC dissociation
   2 H2O + 2 GTP + YBL020W_translocate_2 -> H+ + 2 phosphate + 2 GDP + YBL020W_translocate_3  (cytoplasm)

901. Biding of YBL020W-SRPC-SRC to the translocator SEC61C alternative SRCPC and SRC dissociation
   2 H2O + 2 GTP + YBL020W_translocate_2 -> H+ + 2 phosphate + 2 GDP + YBL020W_translocate_3  (cytoplasm)